Riboflavin metabolism in Helicobacter pylori BM012A
Subsystem of 1407462.3 (emmamglass/Bacterial_Pathogens_GENRE_Database), a genome-scale metabolic model of Helicobacter pylori BM012A. It holds 9 reactions and 6 genes.
The model file names no subsystems; reactions are grouped by the subsystem or pathway that their identifiers have in BiGG, VMH, KEGG or MetaCyc, so a group may be only a fragment of its pathway.
Identifiers like heb:U063_1526 are KEGG genes, often of other species, which seem to stand in for this genome's matching genes.

1. 5-Amino-6-(5-Phosphoribitylamino)Uracil:Nadp+ 1'-Oxidoreductase (rxn33143_c), EC 1.1.1.193
   NADP + 5-Amino-6--5-phosphoribitylaminouracil <-> NADPH + H+ + 5-Amino-6--5-phosphoribosylaminouracil  (cytosol)
   Genes: heb:U063_1526

2. 3,4-Dihydroxy-2-butanone 4-phosphate synthase (rxn32814_c), EC 4.1.99.12
   D-Ribulose5-phosphate -> 3-4-dihydroxy-2-butanone4-phosphate + Formate + H+  (cytosol)
   Genes: heb:U063_1108

3. 5-amino-6-(D-ribitylamino)uracil butanedionetransferase (rxn32021_c), EC 2.5.1.78
   4--1-D-Ribitylamino-5-aminouracil + 3-4-dihydroxy-2-butanone4-phosphate -> 2 H2O + Phosphate + H+ + 6-7-Dimethyl-8--1-D-ribityllumazine  (cytosol)
   Genes: heb:U063_0002

4. 6,7-Dimethyl-8-(1-D-ribityl)lumazine:6,7-dimethyl-8-(1-D-ribityl) (rxn32591_c), EC 2.5.1.9
   2 6-7-Dimethyl-8--1-D-ribityllumazine + H+ -> 4--1-D-Ribitylamino-5-aminouracil + Riboflavin  (cytosol)
   Genes: heb:U063_1613

5. ATP:riboflavin 5'-phosphotransferase (rxn32424_c), EC 2.7.1.26
   Riboflavin + ATP <-> FMN + ADP  (cytosol)
   Genes: heb:U063_1291

6. ATP:FMN adenylyltransferase (rxn33129_c), EC 2.7.7.2
   ATP + FMN -> PPi + FAD  (cytosol)
   Genes: heb:U063_1291

7. GTP 7,8-8,9-dihydrolase (diphosphate-forming) (rxn32287_c), EC 3.5.4.25
   3 H2O + GTP -> PPi + Formate + 3 H+ + 2,5-Diamino-6-(5'-phosphoribosylamino)-4-pyrimidineone  (cytosol)
   Genes: heb:U063_1108 or heb:U063_1106

8. 2,5-Diamino-6-hydroxy-4-(5-phosphoribosylamino)-pyrimidine 2-aminohydrolase (rxn32932_c), EC 3.5.4.26
   2,5-Diamino-6-(5'-phosphoribosylamino)-4-pyrimidineone + H2O + H+ -> NH3 + 5-Amino-6--5-phosphoribosylaminouracil  (cytosol)
   Genes: heb:U063_1526

9. pyrimidine phosphatase (rxn05039_c), EC 3.1.3.-, 3.1.3.104
   H2O + 5-Amino-6--5-phosphoribitylaminouracil -> Phosphate + 4--1-D-Ribitylamino-5-aminouracil  (cytosol)